AGORA2 Salmonella enterica subsp enterica serovar Agona str 13 E 05: Exchange/demand reaction
Organism: Salmonella enterica subsp enterica serovar Agona str 13 E 05
226 reactions and 110 genes.

- ATP + H2O => ADP + H+ + phosphate in the cytosol. Demand for ATP, Cytosolic, no gene assigned.
- => DNA replication in the cytosol. DNA replication, encoded by SA13_RS12055 and SA13_RS26195 and (SA13_RS26690 or WP_000072046.1) and (SA13_RS26675 or WP_000059093.1) and SA13_RS12020 and unknown genes and SA13_RS15715 and SA13_RS25805 and SA13_RS20330 and (SA13_RS17765 or WP_001281271.1) and SA13_RS22890 and unknown genes and (WP_000918865.1 or SA13_RS15590) and SA13_RS26680 and unknown gene and SA13_RS27375 and SA13_RS25485 and unknown gene and SA13_RS10155 and SA13_RS09410.
- => Protein biosynthesis in the cytosol. Protein biosynthesis, encoded by SA13_RS20050 and SA13_RS28150 and SA13_RS15170 and SA13_RS28075 and SA13_RS17270 and SA13_RS27400 and SA13_RS28160 and SA13_RS28055 and SA13_RS11345 and SA13_RS12870 and SA13_RS28155 and SA13_RS16190 and SA13_RS13400 and SA13_RS14975 and SA13_RS23230 and SA13_RS28085 and SA13_RS13845 and SA13_RS06365 and SA13_RS10165 and SA13_RS28080 and (SA13_RS27955 or SA13_RS18475) and SA13_RS28110 and SA13_RS14200 and unknown gene and SA13_RS28065 and SA13_RS27300 and SA13_RS13385 and SA13_RS28200 and SA13_RS19125 and unknown gene and SA13_RS13405 and SA13_RS19115 and SA13_RS17905 and SA13_RS07830 and SA13_RS23750 and SA13_RS28210 and SA13_RS28070 and SA13_RS10290 and SA13_RS23235 and unknown gene and SA13_RS28100 and SA13_RS17230 and SA13_RS17895 and SA13_RS13840 and SA13_RS21920 and SA13_RS20035 and (WP_001285165.1 or SA13_RS28005) and SA13_RS14195 and SA13_RS26670 and SA13_RS28165 and SA13_RS15175 and SA13_RS28135 and SA13_RS28035 and SA13_RS28105 and SA13_RS14970 and SA13_RS28125 and SA13_RS28205 and SA13_RS28045 and SA13_RS28050 and SA13_RS08310 and SA13_RS28115 and SA13_RS09670 and SA13_RS28145 and SA13_RS13395 and unknown gene and (SA13_RS09340 or SA13_RS06985) and SA13_RS19110 and SA13_RS18710 and SA13_RS28120 and SA13_RS28095 and SA13_RS13390 and SA13_RS05480 and SA13_RS15595 and SA13_RS28140 and (SA13_RS25800 or SA13_RS09335) and SA13_RS28130 and SA13_RS28090.
- => RNA transcription in the cytosol. RNA transcription, encoded by SA13_RS05535 and unknown gene and (SA13_RS15585 or WP_001120159.1) and (SA13_RS26665 or WP_000239725.1) and SA13_RS28040 and (WP_001031038.1 or SA13_RS15245) and SA13_RS07660 and unknown gene and SA13_RS15620 and SA13_RS28215 and unknown gene and SA13_RS28220 and SA13_RS20040.
Boundary reactions, cytosol, leaves the system: 4-Hydroxy-benzyl alcohol; 5-deoxyribose; 5-Methylthio-D-ribose; S-Adenosyl-4-methylthio-2-oxobutanoate; Hydroquinone; Sodium; Biotin; 5-Deoxyadenosine; [ThiS protein].
Boundary reactions, cytosol, both ways: 4,5-dihydroxy-2,3-pentanedione; Produced biomass; Peptidoglycan polymer (n-1 subunits); 5,6-Dimethylbenzimidazole; Sulfur; Thiocarboxy-[ThiS protein].
Boundary reactions, extracellular space, both ways: (S)-propane-1,2-diol; 1,5-Diaminopentane; 2-Dehydro-3-deoxy-D-gluconate; 2-Demethylmenaquinone 8; (3,4-dihydroxyphenyl)acetate; L-dopa; 3-Hydroxyphenylacetate; 4-Aminobutanoate; 5-Aminosalicylic Acid (Mesalamine); 5-Fluorouracil; 7-Aminoclonazepam; chenodeoxycholate; Acetate; N-Acetyl-5-Aminosalicylic Acid; Acetaldehyde; N-acetyl-D-glucosamine; N-Acetylisoniazid; N-acetylneuraminate; Adenine; Adenosine; Adenosylcobalamin; 2-Oxoglutarate; D-alanine; L-alanine; L-alanyl-L-aspartate; L-alanyl-L-glutamine; L-alanyl-L-glutamate; L-alanylglycine; L-alanyl-L-histidine; L-alanyl-L-leucine; L-alanyl-L-threonine; Allantoin; 7-Amino Nitrozepam; L-arabinose; Arabinotriose; Arbutin; L-arginine; L-aspartate; benzoate; Benzamide; calcium(2+); Cob(I)alamin; Cob(II)alamin; Cadmium; L-cysteinylglycine; Chloramphenicol; Cholate; Citrate; Chloride; Carbon dioxide; Co2+; L-Carnitine; cytosine; crotonobetaine; Cu2+; L-cysteine; Cytidine; Clonazepam; 2-deoxyadenosine; deoxycholic acid; Deoxycytidine; Gemcitabine; 2,2-Difluorodeoxyuridine; glycochenodeoxycholate; Deoxyguanosine; Deoxyinosine; Dimethyl sulfide; Dimethyl sulfoxide; Dopamine; 2-deoxy-D-ribose; Deoxyuridine; Ethanolamine; Ethanol; 5-Fluorocytosine; Fe2+; Fe3+; Ferrichrome; Formate; D-Fructose; L-Fucose 1-phosphate; L-fucose; Fumarate; D-Glucose 6-phosphate; D-Galactose; D-Galactarate; galactitol; D-Galacturonate; D-Glucosamine; gamma-butyrobetaine; glycolaldehyde; glycocholate; D-glucose; D-gluconate; D-glucarate(2-); D-glucuronate; L-glutamine; L-glutamate; Glycine; Glycyl-L-asparagine; Glycyl-L-aspartate; glycine betaine; Glycerol; Glycerol 3-phosphate; Gly-Cys; Glycyl-L-glutamine; Glycyl-L-glutamate; Glycylleucine; Glycyl-L-methionine; Glycylphenylalanine; Glycylproline; Glycyl-L-tyrosine; Guanosine; proton; Water; Hydrogen sulfide; Hexadecanoate (n-C16:0); Hg2+; L-histidine; Hypoxanthine; L-Idonate; L-isoleucine; myo-inositol; Inosine; Isoniazid; potassium; D-lactate; L-lactate; L-leucine; L-lysine; L-malate; Maltose; Maltohexaose; maltotriose; D-Mannose; D-Mannose 6-phosphate; mannotriose (beta-1,4); Melibiose; methanol; D-Methionine; L-methionine; L-methionyl-L-alanine; L-methionine-R-sulfoxide; L-Methionine Sulfoxide; magnesium; Mn2+; D-Mannitol; Menaquinone 8; Sodium; Nitrosochloramphenicol; Ammonium.
Boundary reactions, extracellular space, both ways: nickel; NMN; Nitrite; Nitrate; Nitrazepam, Benzalin, Neozepam; O2; Oxaloacetate; octadecanoate (n-C18:0); Ornithine; oxalate(2-); Lead; p-Cresol; L-phenylalanine; Protoheme; hydrogenphosphate; Pimelate; (R)-Pantothenate; Propionate; Diphosphate; Phenylpropanoate; L-proline; Putrescine; Pyruvate; D-ribose; L-Rhamnose; Salicin; D-glucitol; selenate; selenite; D-serine; L-serine; Siroheme; sulfate; Spermidine; Succinate; Sucrose; Taurine; taurocholate; taurochenodeoxycholate; Taurodeoxycholic acid; Thiamin; L-threonine; Thymidine; trimethylamine; Trimethylamine N-oxide; Trehalose; L-tryptophan; thiosulfate(2-); tetradecanoate (n-C14:0); L-tyrosine; uracil; Uridine; L-valine; Xanthine; xanthosine; aldehydo-D-xylose; Zinc.

Genes: SA13_RS12055, SA13_RS26195, SA13_RS26690, WP_000072046.1, SA13_RS26675, WP_000059093.1, SA13_RS12020, SA13_RS15715, SA13_RS25805, SA13_RS20330, SA13_RS17765, WP_001281271.1, SA13_RS22890, WP_000918865.1, SA13_RS15590, SA13_RS26680, SA13_RS27375, SA13_RS25485, SA13_RS10155, SA13_RS09410, SA13_RS20050, SA13_RS28150, SA13_RS15170, SA13_RS28075, SA13_RS17270, SA13_RS27400, SA13_RS28160, SA13_RS28055, SA13_RS11345, SA13_RS12870, SA13_RS28155, SA13_RS16190, SA13_RS13400, SA13_RS14975, SA13_RS23230, SA13_RS28085, SA13_RS13845, SA13_RS06365, SA13_RS10165, SA13_RS28080, SA13_RS27955, SA13_RS18475, SA13_RS28110, SA13_RS14200, SA13_RS28065, SA13_RS27300, SA13_RS13385, SA13_RS28200, SA13_RS19125, SA13_RS13405, SA13_RS19115, SA13_RS17905, SA13_RS07830, SA13_RS23750, SA13_RS28210, SA13_RS28070, SA13_RS10290, SA13_RS23235, SA13_RS28100, SA13_RS17230, SA13_RS17895, SA13_RS13840, SA13_RS21920, SA13_RS20035, WP_001285165.1, SA13_RS28005, SA13_RS14195, SA13_RS26670, SA13_RS28165, SA13_RS15175, SA13_RS28135, SA13_RS28035, SA13_RS28105, SA13_RS14970, SA13_RS28125, SA13_RS28205, SA13_RS28045, SA13_RS28050, SA13_RS08310, SA13_RS28115, SA13_RS09670, SA13_RS28145, SA13_RS13395, SA13_RS09340, SA13_RS06985, SA13_RS19110, SA13_RS18710, SA13_RS28120, SA13_RS28095, SA13_RS13390, SA13_RS05480, SA13_RS15595, SA13_RS28140, SA13_RS25800, SA13_RS09335, SA13_RS28130, SA13_RS28090, SA13_RS05535, SA13_RS15585, WP_001120159.1, SA13_RS26665, WP_000239725.1, SA13_RS28040, WP_001031038.1, SA13_RS15245, SA13_RS07660, SA13_RS15620, SA13_RS28215, SA13_RS28220, SA13_RS20040